One subsystem of SRR9206118.asm1 (Gibbons-Lab/2021_microbiome_course_data), a genome-scale metabolic model of an organism or community that the file does not name: 11 reactions and 7 genes.
The model file names no subsystems; reactions are grouped by the subsystem or pathway that their identifiers have in BiGG, VMH, KEGG or MetaCyc, so a group may be only a fragment of its pathway.

reaction | equation | compartment | EC | gene rule | PMID
3-Methyl-2-oxopentanoate:lipoamide oxidoreductase(decarboxylating and acceptor-2-methylpropanoylating) | (S)-3-Methyl-2-oxopentanoate + H+ + Lipoamide => S-(2-Methylbutanoyl)-dihydrolipoamide + CO2 | cytosol | 1.2.4.4 | k141_66_30 | -
S-2-methylbutanoyl-CoA enzyme N6-dihydrolipoyllysine | S-(2-Methylbutanoyl)-dihydrolipoamide + CoA <=> 2-Methylbutanoyl-CoA + Dihydrolipoamide | cytosol | - | k141_66_29 | -
2-methylpropanoyl-CoA enzyme N6-dihydrolipoyllysine | Dihydrolipoamide + Isobutyryl-CoA <=> S-(2-Methylpropanoyl)-dihydrolipoamide + CoA + H+ | cytosol | - | k141_66_29 | -
Alkaline phosphatase | Dihydroxyacetone phosphate + H2O => Dihydroxyacetone + Phosphate | cytosol | - | k141_153_2 | -
BKDA2 | 3-Methyl-2-oxobutanoate + Lipoamide => S-(2-Methylpropanoyl)-dihydrolipoamide + CO2 | cytosol | - | k141_66_30 | -
Glycerate kinase | ATP + (R)-Glycerate => 3-Phospho-D-glycerate + ADP + H+ | cytosol | - | k141_107_54 | -
Glycerophosphodiester phosphodiesterase (Glycerophosphocholine) | Sn-Glycero-3-phosphocholine + H2O => Choline + Glycerol 3-phosphate + H+ | extracellular space | - | k141_170_11 or k141_39_157 | -
Glycerophosphodiester phosphodiesterase (Glycerophosphoethanolamine) | Glycerophosphoglycerol + H2O => Glycerol 3-phosphate + Glycerol + H+ | extracellular space | - | k141_170_11 or k141_39_157 | -
Glycerophosphodiester phosphodiesterase (Glycerophosphoserine) | Glycerophosphoserine + H2O => Glycerol 3-phosphate + H+ + L-Serine | extracellular space | - | k141_170_11 or k141_39_157 | -
Glycerophosphodiester phosphodiesterase (Glycerophosphoglycerol) | Glycerophosphoglycerol [extracellular space] + H2O [cytosol] => Glycerol 3-phosphate [cytosol] + Glycerol [cytosol] + H+ [cytosol] | several | - | k141_170_11 or k141_39_157 | -
NAD diphosphatase, peroxisomal | H2O + NAD+ <=> AMP + NMN + 2 H+ | cytosol | - | k141_64_129 | -

Genes: k141_66_30, k141_153_2, k141_66_29, k141_107_54, k141_170_11, k141_39_157, k141_64_129

Subsystem: Lipid Metabolism